ecoli (jotech/gapseq): NAD salvage pathway IV (from nicotinamide riboside)
Organism: an organism or community that the file does not name
4 reactions and 2 genes.

1. ATP:N-ribosylnicotinamide 5'-phosphotransferase (rxn01671_c0), EC 2.7.1.22
   ATP + N-Ribosylnicotinamide → H+ + ADP + Nicotinamide ribonucleotide  (cytosol)
   Genes: NP_418807.4
   KEGG R02324; MetaNetX MNXR104069

2. ATP:nicotinamide-nucleotide adenylyltransferase (rxn00105_c0), EC 2.7.7.1
   ATP + Nicotinamide ribonucleotide ⇌ PPi + NAD  (cytosol)
   Genes: NP_415172.1 or NP_418807.4
   KEGG R00137; MetaNetX MNXR95841

3. ATP:beta-D-ribosylnicotinate 5-phosphotransferase (rxn02401_c0), EC 2.7.1.22
   ATP + Nicotinate D-ribonucleoside → H+ + ADP + Nicotinate ribonucleotide  (cytosol)
   Genes: NP_418807.4
   KEGG R03347; MetaNetX MNXR101960

4. ATP:nicotinamide-nucleotide adenylyltransferase (rxn02155_c0), EC 2.7.7.1
   ATP + Nicotinate ribonucleotide ⇌ PPi + Deamido-NAD  (cytosol)
   Genes: NP_415172.1 or NP_418807.4
   KEGG R03005; MetaNetX MNXR101978

Genes: NP_415172.1, NP_418807.4